Glycine, serine and threonine metabolism in Homo sapiens
Subsystem of EKVX_Zielinski_2017_core (PhysiCelldFBA/dfba_sbml_models), a genome-scale metabolic model of Homo sapiens. It holds 4 reactions and 5 genes.
The model file names no subsystems; reactions are grouped by the subsystem or pathway that their identifiers have in BiGG, VMH, KEGG or MetaCyc, so a group may be only a fragment of its pathway.

1. glycine C-acetyltransferase, EC 2.3.1.29, 2.3.1.37
   Acetyl-CoA + Glycine <=> L-2-Amino-3-oxobutanoate + CoA  (mitochondrion)
   Genes: GCAT

2. glycine-cleavage complex (lipoylprotein), mitochondrial, EC 1.4.4.2
   Glycine + H+ + Lipoylprotein <=> S-Aminomethyldihydrolipoylprotein + CO2  (mitochondrion)
   Genes: AMT and DLD and GCSH and GLDC

3. glycine-cleavage complex (lipoylprotein) irreversible, mitochondrial, EC 2.1.2.10
   S-Aminomethyldihydrolipoylprotein + 5,6,7,8-Tetrahydrofolate => Dihydrolipolprotein + 5,10-Methylenetetrahydrofolate + Ammonium  (mitochondrion)
   Genes: AMT and DLD and GCSH and GLDC

4. glycine-cleavage complex (lipoylprotein), mitochondrial, EC 1.8.1.4
   Dihydrolipolprotein + NAD+ <=> H+ + Lipoylprotein + NADH  (mitochondrion)
   Genes: AMT and DLD and GCSH and GLDC